Organism: Homo sapiens
Category: Metabolic

Description
A triglyceride (TG, triacylglycerol, TAG, or triacylglyceride) is an ester derived from glycerol and three fatty acids. Triglycerides are the main constituents of body fat in humans and other animals, as well as vegetable fat. They are also present in the blood to enable the bidirectional transference of adipose fat and blood glucose from the liver, and are a major component of human skin oils. (Wikipedia) De novo biosynthesis of triglycerides is also known as the phosphatidic acid pathway, and it is mainly associated with the liver and adipose tissue. All membrane-localized enzymes are coloured dark green in the image. First, dihydroxyacetone phosphate (or glycerone phosphate) from glycolysis is used by the cytosolic enzyme glycerol-3-phosphate dehydrogenase [NAD(+)] to synthesize sn-glycerol 3-phosphate. Second, the mitochondrial outer membrane enzyme glycerol-3-phosphate acyltransferase esterifies an acyl-group to the sn-1 position of sn-glycerol 3-phosphate to form 1-acyl-sn-glycerol 3-phosphate (lysophosphatidic acid or LPA). The next three steps are localized to the endoplasmic reticulum membrane. The enzyme 1-acyl-sn-glycerol-3-phosphate acyltransferase converts LPA into phosphatidic acid (1,2-diacyl-sn-glycerol 3-phosphate) by esterifying an acyl-group to the sn-2 position of the glycerol backbone. Next, magnesium-dependent phosphatidate phosphatase catalyzes the conversion of phosphatidic acid into diacylglycerol. Last, the enzyme diacylglycerol O-acyltransferase synthesizes triacylglycerol from diacylglycerol and a fatty acyl-CoA.

Proteins
Glycerol-3-phosphate acyltransferase 1, mitochondrial (GPAM, Q9HCL2); Glycerol-3-phosphate dehydrogenase [NAD(+)], cytoplasmic (GPD1, P21695); 1-acyl-sn-glycerol-3-phosphate acyltransferase alpha (AGPAT1, Q99943); Diacylglycerol O-acyltransferase 1 (DGAT1, O75907); Phosphatidate phosphatase LPIN1 (LPIN1, Q14693)

Metabolites
Anteisopentacosanoyl-CoA; Coenzyme A; DG(a-25:0/17:0/0:0); Dihydroxyacetone phosphate; Docosanoyl-CoA; Glycerol 3-phosphate; Heptadecanoyl-CoA; Hydrogen Ion; LPA(a-25:0/0:0); NAD; NADH; PA(a-25:0/17:0); Phosphate; TG(a-25:0/17:0/22:0); Water

Steps
1. NADH + Dihydroxyacetone phosphate + Hydrogen Ion => NAD + Glycerol 3-phosphate; enzyme: Glycerol-3-phosphate dehydrogenase [NAD(+)], cytoplasmic (GPD1)
2. Anteisopentacosanoyl-CoA + Glycerol 3-phosphate => Coenzyme A + LPA(a-25:0/0:0); enzyme: Glycerol-3-phosphate acyltransferase 1, mitochondrial (GPAM)
3. LPA(a-25:0/0:0) + Heptadecanoyl-CoA => Coenzyme A + PA(a-25:0/17:0); enzyme: 1-acyl-sn-glycerol-3-phosphate acyltransferase alpha (AGPAT1)
4. Water + PA(a-25:0/17:0) => DG(a-25:0/17:0/0:0) + Phosphate; enzyme: Phosphatidate phosphatase LPIN1 (LPIN1)
5. DG(a-25:0/17:0/0:0) + Docosanoyl-CoA => TG(a-25:0/17:0/22:0) + Coenzyme A; enzyme: Diacylglycerol O-acyltransferase 1 (DGAT1)

Linked pathways
Glycolysis via Dihydroxyacetone phosphate

References
PMID 18238778, PMID 21873652, PMID 16214399, PMID 8944226, PMID 24549054, PMID 7772607, PMID 14702039, PMID 17974005

Pathway: De Novo Triacylglycerol Biosynthesis TG(a-25:0/17:0/22:0) (SMP0038920, PW039824)